One subsystem of IAI1 (PaulineGHG/aucomana), a genome-scale metabolic model of an organism or community that the file does not name: 9 reactions and 7 genes.

1. putative UDP-3-O-[3-hydroxymyristoyl] glucosamine N-acyltransferase (cymB protein)
   UDP-N-acetyl-α-D-glucosamine + a (3R)-3-hydroxy-13-methyltetradecanoyl-[acp] => UDP-3-O-[(3R)-3-hydroxy-13-methyltetradecanoyl]-N-acetyl-α-D-glucosamine + a soluble [acyl-carrier protein]  (cytosol)
   Genes: (ECIAI1_1936) or (ECIAI1_0181)

2. UDP-3-O-acyl N-acetylglucosamine deacetylase
   UDP-3-O-[(3R)-3-hydroxy-13-methyltetradecanoyl]-N-acetyl-α-D-glucosamine + H2O => UDP-3-O-[(3R)-3-hydroxy-13-methyltetradecanoyl]-α-D-glucosamine + acetate  (cytosol)
   Genes: ECIAI1_0096

3. UDP-3-O-(3-hydroxymyristoyl)-glucosamine N-acyltransferase
   a (3R)-3-hydroxy-15-methylhexanoyl-[acp] + UDP-3-O-[(3R)-3-hydroxy-13-methyltetradecanoyl]-α-D-glucosamine => UDP-2-N-[(3R)-3-hydroxy-15-methylhexadecanoyl]-3-O-[(3R)-3-hydroxy-13-methyltetradecanoyl]-α-D-glucosamine + a soluble [acyl-carrier protein] + H+  (cytosol)
   Genes: ECIAI1_0179 and ECIAI1_1936

4. tetraacyldisaccharide-1-P synthase
   lipid X (P. gingivalis) + UDP-2-N-[(3R)-3-hydroxy-15-methylhexadecanoyl]-3-O-[(3R)-3-hydroxy-13-methyltetradecanoyl]-α-D-glucosamine => lipid A disaccharide (P. gingivalis) + UDP + H+  (cytosol)
   Genes: ECIAI1_0182

5. lipid A 4'kinase
   lipid A disaccharide (P. gingivalis) + ATP => ADP + H+ + lipid IVA (P. gingivalis)  (cytosol)
   Genes: ECIAI1_0956

6. putative UDP-3-O-[3-hydroxymyristoyl] glucosamine N-acyltransferase (cymB protein)
   UDP-N-acetyl-α-D-glucosamine + a (3R)-3-hydroxyhexadecanoyl-[acyl-carrier protein] => UDP-3-O-[(3R)-3-hydroxyhexanoyl]-N-acetyl-α-D-glucosamine + a soluble [acyl-carrier protein]  (cytosol)
   Genes: (ECIAI1_1936) or (ECIAI1_0181)

7. UDP-3-O-acyl N-acetylglucosamine deacetylase
   H2O + UDP-3-O-[(3R)-3-hydroxyhexanoyl]-N-acetyl-α-D-glucosamine => UDP-3-O-[(3R)-3-hydroxy-hexadecanoyl]-α-D-glucosamine + acetate  (cytosol)
   Genes: ECIAI1_0096

8. UDP-3-O-(3-hydroxymyristoyl)-glucosamine N-acyltransferase
   a (3R)-3-hydroxy-15-methylhexanoyl-[acp] + UDP-3-O-[(3R)-3-hydroxy-hexadecanoyl]-α-D-glucosamine => UDP-2-N-[(3R)-3-hydroxy-16-methylhexadecanoyl]-3-O-[(3R)-3-hydroxyhexadecanoyl]-α-D-glucosamine + a soluble [acyl-carrier protein] + H+  (cytosol)
   Genes: ECIAI1_0179 and ECIAI1_1936

9. UDP-2,3-diacylglucosamine pyrophosphatase
   UDP-2-N-[(3R)-3-hydroxy-16-methylhexadecanoyl]-3-O-[(3R)-3-hydroxyhexadecanoyl]-α-D-glucosamine + H2O => lipid X (P. gingivalis) + UMP + 2 H+  (cytosol)
   Genes: ECIAI1_0526

Subsystem: lipid IVA biosynthesis (P. gingivalis)